Lactobacillus brevis ATCC 14869 (Tjmoutinho/Lactobacillus): Glyoxylate and dicarboxylate metabolism
Organism: Levilactobacillus brevis ATCC 14869 = DSM 20054
6 reactions and 6 genes.
The model file names no subsystems; reactions are grouped by the subsystem or pathway that their identifiers have in BiGG, VMH, KEGG or MetaCyc, so a group may be only a fragment of its pathway.

- NAD + Glycerate <-> NADH + H+ + Tartronate semialdehyde in the cytosol. (R)-Glycerate:NAD+ oxidoreductase (EC 1.1.1.60), encoded by 649758_._3_._peg_._2224 or 649758_._3_._peg_._2224.
- NADP + Glycerate <-> NADPH + H+ + Tartronate semialdehyde in the cytosol. (R)-Glycerate:NADP+ oxidoreductase (EC 1.1.1.60), encoded by 649758_._3_._peg_._2224 or 649758_._3_._peg_._2224.
- NADP + Glycolate <-> NADPH + Glyoxalate + H+ in the cytosol. Glycolate:NADP+ oxidoreductase (EC 1.1.1.26, 1.1.1.79), encoded by (649758_._3_._peg_._514 or 649758_._3_._peg_._662) and (649758_._3_._peg_._514 or 649758_._3_._peg_._662).
- NAD + Glycolate <-> NADH + Glyoxalate + H+ in the cytosol. Glycolate:NAD+ oxidoreductase (EC 1.1.1.26, 1.1.1.29, 1.1.99.14), encoded by ((649758_._3_._peg_._514 or 649758_._3_._peg_._662) and (649758_._3_._peg_._514 or 649758_._3_._peg_._662)) or (649758_._3_._peg_._514 or 649758_._3_._peg_._662).
- 4-Hydroxy-2-oxoglutarate <-> Pyruvate + Glyoxalate in the cytosol. 4-hydroxy-2-oxoglutarate glyoxylate-lyase (pyruvate-forming) (EC 4.1.3.16, 4.1.3.42), encoded by (649758_._3_._peg_._906 and 649758_._3_._peg_._906) or 649758_._3_._peg_._906.
- H+ + Hydroxypyruvate <-> CO2 + Glycolaldehyde in the cytosol. hydroxypyruvate carboxy-lyase (glycolaldehyde-forming) (EC 4.1.1.40), encoded by 649758_._3_._peg_._138 or 649758_._3_._peg_._139.

Genes: 649758_._3_._peg_._2224, 649758_._3_._peg_._514, 649758_._3_._peg_._662, 649758_._3_._peg_._906, 649758_._3_._peg_._138, 649758_._3_._peg_._139